AGORA2 Acinetobacter baumannii TCDC AB0715, a genome-scale metabolic model of Acinetobacter baumannii TCDC AB0715: subsystems with one or two reactions

Polycyclic aromatic hydrocarbon degradation
1. Salicylate hydroxylase (EC 1.14.13.1) (1H2NPTH)
   1-Hydroxy-2-naphthoate + 2 H+ + NADH + O2 -> 1,2-Naphthalenediol + CO2 + H2O + NAD+  (cytosol)
   Genes: Acinetobacter_baumannii_TCDC_AB0715__.RAST.CDS.3919
2. salicylate,NADH:oxygen oxidoreductase (1-hydroxylating, decarboxylating) (SALCACD), EC 1.14.13.1
   H+ + NADH + O2 + Salicylic acid, o-Hydroxybenzoic acid -> Catechol + CO2 + H2O + NAD+  (cytosol)
   Genes: Acinetobacter_baumannii_TCDC_AB0715__.RAST.CDS.3919

Carbon fixation pathways in prokaryotes
1. 3-Hydroxypropionyl-CoA hydro-lyase (3HPCOAHL)
   3-hydroxypropanoyl-CoA(4-) <-> H2O + acryloyl-CoA(4-)  (cytosol)
   Genes: Acinetobacter_baumannii_TCDC_AB0715__.RAST.CDS.1076 or Acinetobacter_baumannii_TCDC_AB0715__.RAST.CDS.639 or Acinetobacter_baumannii_TCDC_AB0715__.RAST.CDS.3133 or Acinetobacter_baumannii_TCDC_AB0715__.RAST.CDS.376 or Acinetobacter_baumannii_TCDC_AB0715__.RAST.CDS.141 or Acinetobacter_baumannii_TCDC_AB0715__.RAST.CDS.1628

Aminobenzoate degradation
1. 4-Nitrophenyl phosphate phosphohydrolase (4NTPPH2), EC 3.1.3.1, 3.1.3.2, 3.1.3.41
   4-nitrophenyl phosphate(2-) + H2O -> H+ + phosphate + 4-Hydroxynitrobenzene, p-Nitrophenol  (cytosol)
   Genes: Acinetobacter_baumannii_TCDC_AB0715__.RAST.CDS.534

Phosphonate and phosphinate metabolism
1. 2 aminoethylphosphonate pyruvate transaminase (AEPPT), EC 2.6.1.37
   (2-Aminoethyl)phosphonate + Pyruvate -> L-alanine + Phosphonoacetaldehyde  (cytosol)
   Genes: Acinetobacter_baumannii_TCDC_AB0715__.RAST.CDS.1622

Ascorbate and aldarate metabolism
1. L-Arabinonate hydro-lyase (ARABTH), EC 4.2.1.25
   L-Arabinonate <-> 2-Dehydro-3-deoxy-L-pentonate + H2O  (cytosol)
   Genes: Acinetobacter_baumannii_TCDC_AB0715__.RAST.CDS.2264

Nucleotide sugar metabolism
1. Glucose-1-Phosphate Thymidylyltransferase (G1PTT), EC 2.7.7.24
   dTTP + D-Glucose 1-phosphate + H+ -> dTDP-glucose(2-) + Diphosphate  (cytosol)
2. DTDPglucose 4, 6-Dehydratase (TDPGDH), EC 4.2.1.46
   dTDP-glucose(2-) -> dTDP-4-dehydro-6-deoxy-alpha-D-glucose(2-) + H2O  (cytosol)

Galactose metabolism
1. UTP-Glucose-1-Phosphate Uridylyltransferase (GALU), EC 2.7.7.9
   D-Glucose 1-phosphate + H+ + UTP <-> Diphosphate + UDPglucose  (cytosol)
   Genes: Acinetobacter_baumannii_TCDC_AB0715__.RAST.CDS.99
2. UDPglucose 4-Epimerase (UDPG4E), EC 5.1.3.2
   UDPglucose <-> UDP-D-galactose(2-)  (cytosol)
   Genes: Acinetobacter_baumannii_TCDC_AB0715__.RAST.CDS.102 or Acinetobacter_baumannii_TCDC_AB0715__.RAST.CDS.2426

tRNA Charging
1. glutamyl-tRNA reductase (GLUTRR), EC 1.2.1.70
   L-Glutamyl-tRNA(Glu) + H+ + NADPH -> L-Glutamate 1-semialdehyde + NADP+ + tRNA (Glu)  (cytosol)
   Genes: Acinetobacter_baumannii_TCDC_AB0715__.RAST.CDS.856
2. Glutamyl-tRNA synthetase (GLUTRS), EC 6.1.1.17
   ATP + L-glutamate + tRNA (Glu) -> AMP + L-Glutamyl-tRNA(Glu) + Diphosphate  (cytosol)
   Genes: Acinetobacter_baumannii_TCDC_AB0715__.RAST.CDS.3773

Miscellaneous
1. Carboxylic Acid Dissociation (H2CO3D), EC 4.2.1.1
   CO2 + H2O <-> H+ + Bicarbonate  (cytosol)
   Genes: Acinetobacter_baumannii_TCDC_AB0715__.RAST.CDS.1120 or Acinetobacter_baumannii_TCDC_AB0715__.RAST.CDS.3792

Biosynthesis of siderophore group nonribosomal peptides
1. isochorismatase (ICHORT), EC 3.3.2.1
   H2O + Isochorismate -> 2,3-Dihydro-2,3-dihydroxybenzoate + Pyruvate  (cytosol)
   Genes: Acinetobacter_baumannii_TCDC_AB0715__.RAST.CDS.3871

Transport, extracellular
1. Indole-3-pyruvate decarboxylase (INDPYRD), EC 4.1.1.43, 4.1.1.74
   H+ + Indolepyruvate <-> CO2 + indol-3-ylacetaldehyde  (cytosol)
   Genes: Acinetobacter_baumannii_TCDC_AB0715__.RAST.CDS.3037

Aminophosphonate metabolism
1. phosphonoacetaldehyde hydrolase (PACTH), EC 3.11.1.1
   H2O + Phosphonoacetaldehyde -> Acetaldehyde + phosphate  (cytosol)
   Genes: Acinetobacter_baumannii_TCDC_AB0715__.RAST.CDS.1623

Oxidative phosphorylation
1. Inorganic Diphosphatase (PPA), EC 3.6.1.1
   H2O + Diphosphate -> H+ + 2 phosphate  (cytosol)
   Genes: Acinetobacter_baumannii_TCDC_AB0715__.RAST.CDS.225

Starch and sucrose metabolism
1. alpha,alpha-trehalose-phosphate synthase (UDP-forming) (TRE6PS), EC 2.4.1.15
   D-Glucose 6-phosphate + UDPglucose -> H+ + alpha,alpha-Trehalose 6-phosphate + UDP  (cytosol)
   Genes: Acinetobacter_baumannii_TCDC_AB0715__.RAST.CDS.826
2. trehalose-phosphatase (TRE6PP), EC 3.1.3.12
   H2O + alpha,alpha-Trehalose 6-phosphate -> phosphate + Trehalose  (cytosol)
   Genes: Acinetobacter_baumannii_TCDC_AB0715__.RAST.CDS.827